# Metabolic pathways - Leuconostoc citreum (part 3 of 4)
KEGG pathway lci01100
Organism: Leuconostoc citreum (Prokaryotes > Bacteria > Bacilli > Leuconostoc)
Genes are placed on KEGG's reference pathway by orthology. The organism may not use every step.

Further reactions:
  3-Methyl-2-oxobutanoic acid <=> L-Valine. L-Valine + 2-Oxoglutarate <=> 3-Methyl-2-oxobutanoic acid + L-Glutamate (R01214, EC 2.6.1.42). Catalysed by branched-chain amino acid aminotransferase: ilvE (LCK_01024).
  2-Oxobutanoate <=> (S)-2-Aceto-2-hydroxybutanoate. Pyruvate + 2-Oxobutanoate <=> (S)-2-Aceto-2-hydroxybutanoate + CO2 (R08648, EC 2.2.1.6). Catalysed by acetolactate synthase I/II/III large subunit: als.
  (S)-3-Methyl-2-oxopentanoic acid <=> L-Isoleucine. L-Isoleucine + 2-Oxoglutarate <=> (S)-3-Methyl-2-oxopentanoic acid + L-Glutamate (R02199, EC 2.6.1.42). Catalysed by branched-chain amino acid aminotransferase: ilvE.
  5-Oxopentanoate <=> Glutarate. 5-Oxopentanoate + NAD+ + H2O <=> Glutarate + NADH + H+ (R02401, EC 1.2.1.20). Catalysed by succinate-semialdehyde dehydrogenase / glutarate-semialdehyde dehydrogenase: gabD (LCK_01305).
  L-2-Aminoadipate <=> 2-Oxoadipate. L-2-Aminoadipate + 2-Oxoglutarate <=> 2-Oxoadipate + L-Glutamate (R01939, EC 2.6.1.39). Catalysed by 2-aminoadipate transaminase: LCK_00739.
  3-(Imidazol-4-yl)-2-oxopropyl phosphate <=> L-Histidinol phosphate. L-Histidinol phosphate + 2-Oxoglutarate <=> 3-(Imidazol-4-yl)-2-oxopropyl phosphate + L-Glutamate (R03243, EC 2.6.1.9). Catalysed by histidinol-phosphate aminotransferase: hisC (LCK_01287).
  L-Histidinol phosphate <=> L-Histidinol. L-Histidinol phosphate + H2O <=> L-Histidinol + Orthophosphate (R03013, EC 3.1.3.15). Catalysed by histidinol-phosphatase (PHP family): hisK (LCK_00178).
  L-Glutamate <=> L-Glutamyl-tRNA(Glu). tRNA(Glu) + L-Glutamate + ATP <=> L-Glutamyl-tRNA(Glu) + Diphosphate + AMP (R05578, EC 6.1.1.24). Catalysed by nondiscriminating glutamyl-tRNA synthetase: gltX (LCK_00160).
  Glyoxylate + L-Glutamate <=> 2-Oxoglutarate + Glycine. Glycine + 2-Oxoglutarate <=> Glyoxylate + L-Glutamate (R00372, EC 2.6.1.-). Catalysed by 2-aminoadipate transaminase: LCK_00739.
  Glyoxylate <=> Glycine. L-Alanine + Glyoxylate <=> Pyruvate + Glycine (R00369, EC 2.6.1.-). Catalysed by 2-aminoadipate transaminase: LCK_00739.
  Glycine <=> Ammonia. Glycine + Tetrahydrofolate + NAD+ <=> 5,10-Methylenetetrahydrofolate + Ammonia + CO2 + NADH + H+ (R01221, EC 1.4.1.27). Catalysed by dihydrolipoyl dehydrogenase: lpdA (LCK_00427).
  4-Amino-5-hydroxymethyl-2-methylpyrimidine diphosphate + 2-(2-Carboxy-4-methylthiazol-5-yl)ethyl phosphate <=> Thiamin monophosphate. 4-Amino-5-hydroxymethyl-2-methylpyrimidine diphosphate + 2-(2-Carboxy-4-methylthiazol-5-yl)ethyl phosphate <=> Thiamin monophosphate + Diphosphate + CO2 (R10712, EC 2.5.1.3). Catalysed by thiamine-phosphate pyrophosphorylase: thiE.
  2-Methoxy-6-all-trans-polyprenyl-1,4-benzoquinol <=> 5-Methoxy-2-methyl-3-(all-trans-polyprenyl)benzene-1,4-diol. S-Adenosyl-L-methionine + 2-Methoxy-6-all-trans-polyprenyl-1,4-benzoquinol <=> S-Adenosyl-L-homocysteine + 5-Methoxy-2-methyl-3-(all-trans-polyprenyl)benzene-1,4-diol (R09737, EC 2.1.1.201). Catalysed by demethylmenaquinone methyltransferase / 2-methoxy-6-polyprenyl-1,4-benzoquinol methylase: ubiE.
  D-Xylulose <=> D-Xylulose 5-phosphate. ATP + D-Xylulose <=> ADP + D-Xylulose 5-phosphate (R01639, EC 2.7.1.17). Catalysed by xylulokinase: xylB (LCK_00076).
  Nicotinate D-ribonucleotide <=> Deamino-NAD+. ATP + Nicotinate D-ribonucleotide <=> Diphosphate + Deamino-NAD+ (R03005, EC 2.7.7.1, 2.7.7.18). Catalysed by nicotinate-nucleotide adenylyltransferase: nadD (LCK_00395); HTH-type transcriptional regulator, transcriptional repressor of NAD biosynthesis genes: nadR (LCK_00503).
  Deamino-NAD+ <=> NAD+. ATP + Deamino-NAD+ + Ammonia <=> AMP + Diphosphate + NAD+ (R00189, EC 6.3.1.5). Catalysed by NAD+ synthase: nadE (LCK_00494).
  L-Leucine <=> 4-Methyl-2-oxopentanoate. L-Leucine + 2-Oxoglutarate <=> 4-Methyl-2-oxopentanoate + L-Glutamate (R01090, EC 2.6.1.42). Catalysed by branched-chain amino acid aminotransferase: ilvE.
  Enzyme N6-(dihydrolipoyl)lysine <=> Enzyme N6-(lipoyl)lysine. Enzyme N6-(dihydrolipoyl)lysine + NAD+ <=> Enzyme N6-(lipoyl)lysine + NADH + H+ (R07618, EC 1.8.1.4). Catalysed by dihydrolipoyl dehydrogenase: lpdA.
  D-Fructose 6-phosphate <=> D-Mannose 6-phosphate. D-Mannose 6-phosphate <=> D-Fructose 6-phosphate (R00772, EC 5.3.1.8). Catalysed by mannose-6-phosphate isomerase: manA (LCK_01445).
  Anthraniloyl-CoA <=> 2-Methylquinolin-4-ol. Anthraniloyl-CoA + 2 Malonyl-CoA <=> 2-Methylquinolin-4-ol + 3 CO2 + 3 CoA (R12049, EC 2.3.1.-). Catalysed by acyl carrier protein: LCK_00302, LCK_00448.
  2-Dehydropantoate <=> (R)-Pantoate. (R)-Pantoate + NADP+ <=> 2-Dehydropantoate + NADPH + H+ (R02472, EC 1.1.1.169). Catalysed by 2-dehydropantoate 2-reductase: panE1 (LCK_00200), panE2 (LCK_01181).
  2-Oxo-3-hydroxy-4-phosphobutanoate <=> O-Phospho-4-hydroxy-L-threonine. O-Phospho-4-hydroxy-L-threonine + 2-Oxoglutarate <=> 2-Oxo-3-hydroxy-4-phosphobutanoate + L-Glutamate (R05085, EC 2.6.1.52). Catalysed by phosphoserine aminotransferase: serC.
  2-Dehydro-3-deoxy-D-gluconate <=> 2-Dehydro-3-deoxy-6-phospho-D-gluconate. ATP + 2-Dehydro-3-deoxy-D-gluconate <=> ADP + 2-Dehydro-3-deoxy-6-phospho-D-gluconate (R01541, EC 2.7.1.45). Catalysed by 2-dehydro-3-deoxygluconokinase: LCK_01534.
  IMP <=> Inosine. IMP + H2O <=> Inosine + Orthophosphate (R01126, EC 3.1.3.5). Catalysed by 5'-nucleotidase: LCK_01221.
  AMP <=> Adenosine. AMP + H2O <=> Adenosine + Orthophosphate (R00183, EC 3.1.3.5). Catalysed by 5'-nucleotidase: LCK_01221.
  Thiamin monophosphate <=> Thiamine. Thiamin monophosphate + H2O <=> Thiamine + Orthophosphate (R02135, EC 3.1.3.100). Catalysed by ribosome biogenesis GTPase / thiamine phosphate phosphatase: LCK_00514.
  Thiamine <=> Thiamin diphosphate. ATP + Thiamine <=> AMP + Thiamin diphosphate (R00619, EC 2.7.6.2). Catalysed by thiamine pyrophosphokinase: LCK_00516.
  Ammonia <=> L-Glutamine. ATP + L-Glutamate + Ammonia <=> ADP + Orthophosphate + L-Glutamine (R00253, EC 6.3.1.2). Catalysed by glutamine synthetase: glnA (LCK_01125).
  L-Tyrosine <=> 3-(4-Hydroxyphenyl)pyruvate. L-Tyrosine + 2-Oxoglutarate <=> 3-(4-Hydroxyphenyl)pyruvate + L-Glutamate (R00734, EC 2.6.1.9). Catalysed by histidinol-phosphate aminotransferase: hisC.
  Reduced FMN <=> FMN. Reduced FMN + NAD+ <=> FMN + NADH + H+ (R05705, EC 1.5.1.39). Catalysed by FMN reductase [NAD(P)H]: LCK_01452.
  L-Ribulose 5-phosphate <=> D-Xylulose 5-phosphate (R05850, EC 5.1.3.4). Catalysed by L-ribulose-5-phosphate 4-epimerase: araD (LCK_01182).
  L-Glutamate + L-Cysteine <=> gamma-L-Glutamyl-L-cysteine. ATP + L-Glutamate + L-Cysteine <=> ADP + Orthophosphate + gamma-L-Glutamyl-L-cysteine (R00894, EC 6.3.2.2). Catalysed by glutamate---cysteine ligase: LCK_00029.
  Rhamnosyl-N-acetyl-glucosaminyl-decaprenyl diphosphate + UDP-alpha-D-galactofuranose <=> Glycolipid 3. UDP-alpha-D-galactofuranose + Rhamnosyl-N-acetyl-glucosaminyl-decaprenyl diphosphate <=> UDP + Glycolipid 3 (R12078, EC 2.4.1.287). Catalysed by rhamnopyranosyl-N-acetylglucosaminyl-diphospho-decaprenol beta-1,3/1,4-galactofuranosyltransferase: LCK_01326.
  Glycolipid 3 <=> Glycolipid 4. UDP-alpha-D-galactofuranose + Glycolipid 3 <=> UDP + Glycolipid 4 (R12079, EC 2.4.1.287). Catalysed by rhamnopyranosyl-N-acetylglucosaminyl-diphospho-decaprenol beta-1,3/1,4-galactofuranosyltransferase: LCK_01326.
  1D-myo-Inositol 3-phosphate <=> myo-Inositol. 1D-myo-Inositol 3-phosphate + H2O <=> myo-Inositol + Orthophosphate (R01187, EC 3.1.3.25). Catalysed by myo-inositol-1(or 4)-monophosphatase: suhB (LCK_01087).
  Dihydrolipoylprotein <=> Lipoylprotein. Dihydrolipoylprotein + NAD+ <=> Lipoylprotein + NADH + H+ (R03815, EC 1.8.1.4). Catalysed by dihydrolipoyl dehydrogenase: lpdA.
  1-Acyl-sn-glycerol 3-phosphate <=> Phosphatidate. Phosphatidate + CoA <=> 1-Acyl-sn-glycerol 3-phosphate + Acyl-CoA (R02241, EC 2.3.1.51). Catalysed by 1-acyl-sn-glycerol-3-phosphate acyltransferase: plsC (LCK_00993).
  (S)-1-Pyrroline-5-carboxylate <=> L-Proline. L-Proline + NAD+ <=> (S)-1-Pyrroline-5-carboxylate + NADH + H+ (R01248, EC 1.5.1.2). Catalysed by pyrroline-5-carboxylate reductase: proC.
  GMP <=> Guanosine. GMP + H2O <=> Guanosine + Orthophosphate (R01227, EC 3.1.3.5). Catalysed by 5'-nucleotidase: LCK_01221.
  Phenylpyruvate <=> L-Phenylalanine. L-Phenylalanine + 2-Oxoglutarate <=> Phenylpyruvate + L-Glutamate (R00694, EC 2.6.1.9). Catalysed by histidinol-phosphate aminotransferase: hisC.
  Prephenate <=> 3-(4-Hydroxyphenyl)pyruvate. Prephenate + NAD+ <=> 3-(4-Hydroxyphenyl)pyruvate + CO2 + NADH + H+ (R01728, EC 1.3.1.12). Catalysed by prephenate dehydrogenase: tyrA (LCK_00702).
  Succinate semialdehyde <=> Succinate. Succinate semialdehyde + NAD+ + H2O <=> Succinate + NADH + H+ (R00713, EC 1.2.1.16). Catalysed by succinate-semialdehyde dehydrogenase / glutarate-semialdehyde dehydrogenase: gabD.
  Succinate semialdehyde <=> Succinate. Succinate semialdehyde + NADP+ + H2O <=> Succinate + NADPH + H+ (R00714, EC 1.2.1.16, 1.2.1.79). Catalysed by succinate-semialdehyde dehydrogenase / glutarate-semialdehyde dehydrogenase: gabD.
  Phosphatidate <=> CDP-diacylglycerol. CTP + Phosphatidate <=> Diphosphate + CDP-diacylglycerol (R01799, EC 2.7.7.41). Catalysed by phosphatidate cytidylyltransferase: LCK_00630.
  D-Glucose 1-phosphate <=> D-Glucose 6-phosphate (R08639, EC 5.4.2.2). Catalysed by phosphoglucomutase: pgm3.
  UDP-alpha-D-galactose <=> UDP-alpha-D-galactofuranose (R00505, EC 5.4.99.9). Catalysed by UDP-galactopyranose mutase: glf (LCK_01139).
  Hexadecanoic acid <=> Palmitoyl-CoA. ATP + Hexadecanoic acid + CoA <=> AMP + Palmitoyl-CoA + Diphosphate (R01280, EC 6.2.1.3). Catalysed by long-chain-fatty-acid---CoA ligase: LCK_01704.
  D-Ribose 5-phosphate <=> 5-Phospho-alpha-D-ribose 1-diphosphate. ATP + D-Ribose 5-phosphate <=> AMP + 5-Phospho-alpha-D-ribose 1-diphosphate (R01049, EC 2.7.6.1). Catalysed by ribose-phosphate pyrophosphokinase: LCK_00184, prs (LCK_00641).
  2-Oxoadipate <=> Glutaryl-CoA. 2-Oxoadipate + CoA + NAD+ <=> Glutaryl-CoA + CO2 + NADH + H+ (R01933, EC 1.2.1.-). Catalysed by dihydrolipoyl dehydrogenase: lpdA.
  Malonyl-[acyl-carrier protein] + Hexadecanoyl-[acp] <=> 3-Oxostearoyl-[acp]. Hexadecanoyl-[acp] + Malonyl-[acyl-carrier protein] <=> 3-Oxostearoyl-[acp] + Acyl-carrier protein + CO2 (R07762, EC 2.3.1.179). Catalysed by 3-oxoacyl-[acyl-carrier-protein] synthase II: fabF.
  3-Oxostearoyl-[acp] <=> (3R)-3-Hydroxyoctadecanoyl-[acyl-carrier protein]. 3-Oxostearoyl-[acp] + NADPH + H+ <=> (3R)-3-Hydroxyoctadecanoyl-[acyl-carrier protein] + NADP+ (R07763, EC 1.1.1.100). Catalysed by 3-oxoacyl-[acyl-carrier protein] reductase: LCK_00305, LCK_00746, LCK_01398.
  (3R)-3-Hydroxyoctadecanoyl-[acyl-carrier protein] <=> (2E)-Octadecenoyl-[acp]. (3R)-3-Hydroxyoctadecanoyl-[acyl-carrier protein] <=> (2E)-Octadecenoyl-[acp] + H2O (R07764, EC 2.3.1.-, 4.2.1.-). Catalysed by 3-hydroxyacyl-[acyl-carrier-protein] dehydratase: fabZ1, fabZ2.
  (2E)-Octadecenoyl-[acp] <=> Octadecanoyl-[acyl-carrier protein]. (2E)-Octadecenoyl-[acp] + NADH + H+ <=> Octadecanoyl-[acyl-carrier protein] + NAD+ (R07765, EC 1.3.1.9). Catalysed by enoyl-[acyl-carrier protein] reductase I: fabI; enoyl-[acyl-carrier protein] reductase II: LCK_00303.
  Octanoic acid <=> [Lipoyl-carrier protein E2]-N6-octanoyl-L-lysine. ATP + Octanoic acid + Lipoyl-carrier protein E2 <=> [Lipoyl-carrier protein E2]-N6-octanoyl-L-lysine + AMP + Diphosphate (R12429, EC 6.3.1.20). Catalysed by lipoate---protein ligase: lplL (LCK_00423).
  Retinol <=> Retinal. Retinol + NAD+ <=> Retinal + NADH + H+ (R02124, EC 1.1.1.1). Catalysed by alcohol dehydrogenase, propanol-preferring: adhA (LCK_00162).
  CoA <=> Acyl-carrier protein. CoA + Apo-[acyl-carrier protein] <=> Adenosine 3',5'-bisphosphate + Acyl-carrier protein (R01625, EC 2.7.8.7). Catalysed by holo-[acyl-carrier protein] synthase: LCK_00224.
  Propanoyl-CoA <=> Propanoyl phosphate. Propanoyl-CoA + Orthophosphate <=> Propanoyl phosphate + CoA (R00921, EC 2.3.1.8). Catalysed by phosphate acetyltransferase: pta.
  Fumarate <=> L-Aspartate. L-Aspartate <=> Fumarate + Ammonia (R00490, EC 4.3.1.1). Catalysed by aspartate ammonia-lyase: LCK_00155.
  L-Glutamate <=> L-Glutamine. L-Glutamine + H2O <=> L-Glutamate + Ammonia (R00256, EC 3.5.1.2, 6.3.5.5). Catalysed by carbamoyl-phosphate synthase large subunit: LCK_00999, pyrAB; carbamoyl-phosphate synthase small subunit: pyrAA1, pyrAA2; phosphoribosylformylglycinamidine synthase subunit PurQ / glutaminase: purQ.
  2-Oxoglutaramate <=> 2-Oxoglutarate. 2-Oxoglutaramate + H2O <=> 2-Oxoglutarate + Ammonia (R00269, EC 3.5.1.3). Catalysed by omega-amidase: LCK_01695.
  L-Glutamate <=> D-Glutamate (R00260, EC 5.1.1.3). Catalysed by glutamate racemase: murI (LCK_01234).
  Pyridoxine <=> Pyridoxine phosphate. ATP + Pyridoxine <=> ADP + Pyridoxine phosphate (R01909, EC 2.7.1.35). Catalysed by pyridoxine kinase: LCK_00955.
  Acetyl phosphate <=> Acetate. Acetyl phosphate + H2O <=> Acetate + Orthophosphate (R00317, EC 3.6.1.7). Catalysed by acylphosphatase: LCK_00403.
  Pyruvate <=> Acetyl-CoA. Pyruvate + CoA + NAD+ <=> Acetyl-CoA + CO2 + NADH + H+ (R00209, EC 1.2.1.104). Catalysed by pyruvate dehydrogenase E1 component subunit alpha: pdhA (LCK_00424); pyruvate dehydrogenase E1 component subunit beta: pdhB (LCK_00425); dihydrolipoyl dehydrogenase: lpdA; pyruvate dehydrogenase E2 component (dihydrolipoyllysine-residue acetyltransferase): pdhC (LCK_00426).
  Pyruvate <=> (S)-Lactate. (S)-Lactate + NAD+ <=> Pyruvate + NADH + H+ (R00703, EC 1.1.1.27). Catalysed by L-lactate dehydrogenase: LCK_01655.
  Pyruvate <=> (R)-Lactate. (R)-Lactate + NAD+ <=> Pyruvate + NADH + H+ (R00704, EC 1.1.1.28). Catalysed by D-lactate dehydrogenase (quinone): LCK_00928; D-lactate dehydrogenase: ddh (LCK_00027), LCK_00222, ldhD (LCK_00389).
  Pyruvate <=> L-Cysteine. L-Cysteine + H2O <=> Hydrogen sulfide + Pyruvate + Ammonia (R00782, EC 4.4.1.13). Catalysed by cysteine-S-conjugate beta-lyase: LCK_01478.
  L-Cystine <=> Thiocysteine. L-Cystine + H2O <=> Pyruvate + Ammonia + Thiocysteine (R02408, EC 4.4.1.13). Catalysed by cysteine-S-conjugate beta-lyase: LCK_01478.
  D-Alanine <=> D-Alanyl-D-alanine. ATP + 2 D-Alanine <=> ADP + Orthophosphate + D-Alanyl-D-alanine (R01150, EC 6.3.2.4). Catalysed by D-alanine-D-alanine ligase: ddl (LCK_00212).
  D-Alanine <=> O-D-Alanyl-poly(ribitol phosphate). ATP + D-Alanine + Poly(ribitol phosphate) <=> AMP + Diphosphate + O-D-Alanyl-poly(ribitol phosphate) (R02718, EC 6.1.1.13). Catalysed by D-alanine--poly(phosphoribitol) ligase subunit 1: LCK_01239; D-alanine--poly(phosphoribitol) ligase subunit 2: dltC (LCK_01237).
  Pyruvate <=> (R)-Lactate. (R)-Lactate + Quinone <=> Pyruvate + Hydroquinone (R11591, EC 1.1.5.12). Catalysed by D-lactate dehydrogenase (quinone): LCK_00928.
  Phosphoenolpyruvate <=> Pyruvate. Nucleoside triphosphate + Pyruvate <=> NDP + Phosphoenolpyruvate (R02320, EC 2.7.1.40). Catalysed by pyruvate kinase: pyk.
  2-Oxoglutarate <=> Succinyl-CoA. 2-Oxoglutarate + CoA + NAD+ <=> Succinyl-CoA + CO2 + NADH + H+ (R08549, EC 1.2.1.105). Catalysed by dihydrolipoyl dehydrogenase: lpdA.
  D-Glutamate <=> D-Glutamine. D-Glutamine + H2O <=> D-Glutamate + Ammonia (R01579, EC 3.5.1.2). Catalysed by phosphoribosylformylglycinamidine synthase subunit PurQ / glutaminase: purQ.
  (S)-Malate <=> (S)-Lactate. (S)-Malate <=> (S)-Lactate + CO2 (R11074, EC 4.1.1.101). Catalysed by malolactic enzyme: mleS (LCK_00751).
  GTP <=> Guanosine 3'-diphosphate 5'-triphosphate. ATP + GTP <=> AMP + Guanosine 3'-diphosphate 5'-triphosphate (R00429, EC 2.7.6.5). Catalysed by GTP diphosphokinase / guanosine-3',5'-bis(diphosphate) 3'-diphosphatase: LCK_01110; GTP pyrophosphokinase: LCK_01174.
  Guanosine 3'-diphosphate 5'-triphosphate <=> Guanosine 3',5'-bis(diphosphate). Guanosine 3'-diphosphate 5'-triphosphate + H2O <=> Guanosine 3',5'-bis(diphosphate) + Orthophosphate (R03409, EC 3.6.1.11, 3.6.1.40). Catalysed by exopolyphosphatase / guanosine-5'-triphosphate,3'-diphosphate pyrophosphatase: ppx1 (LCK_00237), ppx2 (LCK_01538), ppx3 (LCK_01541).
  Guanosine 3',5'-bis(diphosphate) <=> GDP. Guanosine 3',5'-bis(diphosphate) + H2O <=> GDP + Diphosphate (R00336, EC 3.1.7.2). Catalysed by GTP diphosphokinase / guanosine-3',5'-bis(diphosphate) 3'-diphosphatase: LCK_01110.
  GDP <=> GTP. GTP + Pyruvate <=> GDP + Phosphoenolpyruvate (R00430, EC 2.7.1.40). Catalysed by pyruvate kinase: pyk.
  Guanine <=> GMP. GMP + Diphosphate <=> Guanine + 5-Phospho-alpha-D-ribose 1-diphosphate (R01229, EC 2.4.2.22, 2.4.2.8). Catalysed by hypoxanthine phosphoribosyltransferase: hpt1 (LCK_00619), hpt2 (LCK_01423); xanthine phosphoribosyltransferase: LCK_01705.
  Xanthine <=> Xanthosine 5'-phosphate. Xanthosine 5'-phosphate + Diphosphate <=> Xanthine + 5-Phospho-alpha-D-ribose 1-diphosphate (R02142, EC 2.4.2.22, 2.4.2.8). Catalysed by hypoxanthine phosphoribosyltransferase: hpt1, hpt2; xanthine phosphoribosyltransferase: LCK_01705.
  Xanthosine 5'-phosphate <=> Xanthosine. Xanthosine 5'-phosphate + H2O <=> Xanthosine + Orthophosphate (R02719, EC 3.1.3.5). Catalysed by 5'-nucleotidase: LCK_01221.
  dGTP <=> dGMP. dGTP + H2O <=> dGMP + Diphosphate (R01855, EC 3.6.1.-). Catalysed by XTP/dITP diphosphohydrolase: xtp (LCK_00965), rdgB (LCK_01233).
  Deoxyguanosine <=> dGMP. dGMP + H2O <=> Deoxyguanosine + Orthophosphate (R01968, EC 3.1.3.5). Catalysed by 5'-nucleotidase: LCK_01221.
  GTP <=> dGTP. GTP + Formate <=> dGTP + CO2 + H2O (R11633, EC 1.1.98.6). Catalysed by ribonucleoside-triphosphate reductase (formate): nrdD (LCK_01333).
  Dihydrofolate <=> Folate. Dihydrofolate + NAD+ <=> Folate + NADH + H+ (R02235, EC 1.5.1.3). Catalysed by dihydrofolate reductase: folA.
  Folate <=> Tetrahydrofolate. Tetrahydrofolate + 2 NAD+ <=> Folate + 2 NADH + 2 H+ (R00937, EC 1.5.1.3). Catalysed by dihydrofolate reductase: folA.
  Folinic acid <=> 5,10-Methenyltetrahydrofolate. ATP + Folinic acid + H+ <=> ADP + Orthophosphate + 5,10-Methenyltetrahydrofolate (R02301, EC 6.3.3.2). Catalysed by 5-formyltetrahydrofolate cyclo-ligase: fthC (LCK_00726).
  Tetrahydrofolate <=> 10-Formyltetrahydrofolate. L-Methionyl-tRNA + 10-Formyltetrahydrofolate <=> Tetrahydrofolate + N-Formylmethionyl-tRNA (R03940, EC 2.1.2.9). Catalysed by methionyl-tRNA formyltransferase: fmt (LCK_00510).
  Tetrahydrofolate <=> 5,10-Methenyltetrahydrofolate. 5'-Phosphoribosylglycinamide + 5,10-Methenyltetrahydrofolate + H2O <=> 5'-Phosphoribosyl-N-formylglycinamide + Tetrahydrofolate (R04326, EC 2.1.2.2). Catalysed by phosphoribosylglycinamide formyltransferase 1: purN.
  Folate <=> Tetrahydrofolate. Tetrahydrofolate + 2 NADP+ <=> Folate + 2 NADPH + 2 H+ (R00940, EC 1.5.1.3). Catalysed by dihydrofolate reductase: folA.
  Dihydrofolate <=> Folate. Dihydrofolate + NADP+ <=> Folate + NADPH + H+ (R02236, EC 1.5.1.3). Catalysed by dihydrofolate reductase: folA.
  AMP <=> Adenine. AMP + Diphosphate <=> Adenine + 5-Phospho-alpha-D-ribose 1-diphosphate (R00190, EC 2.4.2.7). Catalysed by adenine phosphoribosyltransferase: apt (LCK_01177).
  dATP <=> dADP. dATP + Pyruvate <=> dADP + Phosphoenolpyruvate (R01138, EC 2.7.1.40). Catalysed by pyruvate kinase: pyk.
  dADP <=> dAMP. ATP + dAMP <=> ADP + dADP (R01547, EC 2.7.4.3). Catalysed by adenylate kinase: adk.
  dAMP <=> Deoxyadenosine. dAMP + H2O <=> Deoxyadenosine + Orthophosphate (R02088, EC 3.1.3.5). Catalysed by 5'-nucleotidase: LCK_01221.
  ATP <=> dATP. ATP + Formate <=> dATP + CO2 + H2O (R11634, EC 1.1.98.6). Catalysed by ribonucleoside-triphosphate reductase (formate): nrdD.
  L-Methionine <=> L-Methionine S-oxide. L-Methionine + Thioredoxin disulfide + H2O <=> L-Methionine S-oxide + Thioredoxin (R02025, EC 1.8.4.14). Catalysed by L-methionine (R)-S-oxide reductase: LCK_00449.
  1-(5'-Phosphoribosyl)-5-amino-4-imidazolecarboxamide <=> 5-Amino-4-imidazolecarboxyamide. 1-(5'-Phosphoribosyl)-5-amino-4-imidazolecarboxamide + Diphosphate <=> 5-Amino-4-imidazolecarboxyamide + 5-Phospho-alpha-D-ribose 1-diphosphate (R04378, EC 2.4.2.7). Catalysed by adenine phosphoribosyltransferase: apt.
  Hypoxanthine <=> Adenine. Adenine + H2O <=> Hypoxanthine + Ammonia (R01244, EC 3.5.4.2). Catalysed by adenine deaminase: ade (LCK_00627).
  IMP <=> Hypoxanthine. IMP + Diphosphate <=> Hypoxanthine + 5-Phospho-alpha-D-ribose 1-diphosphate (R01132, EC 2.4.2.8). Catalysed by hypoxanthine phosphoribosyltransferase: hpt1, hpt2.
  Dimethylallyl diphosphate <=> tRNA containing 6-isopentenyladenosine. Dimethylallyl diphosphate + tRNA adenine <=> Diphosphate + tRNA containing 6-isopentenyladenosine (R01122, EC 2.5.1.75). Catalysed by tRNA dimethylallyltransferase: miaA (LCK_00438).
  alpha-D-Glucose <=> D-Fructose (R00878, EC 5.3.1.5). Catalysed by xylose isomerase: xylA (LCK_00075).
  D-Fructose <=> D-Fructose 6-phosphate. ATP + D-Fructose <=> ADP + D-Fructose 6-phosphate (R00760, EC 2.7.1.4). Catalysed by fructokinase: LCK_00357, LCK_01119.
  D-Fructose 1-phosphate <=> D-Fructose 1,6-bisphosphate. ATP + D-Fructose 1-phosphate <=> ADP + D-Fructose 1,6-bisphosphate (R13203, EC 2.7.1.56). Catalysed by 1-phosphofructokinase: fruB (LCK_01219).
  D-Mannose <=> D-Mannose 6-phosphate. Protein N(pi)-phospho-L-histidine + D-Mannose <=> Protein histidine + D-Mannose 6-phosphate (R02630, EC 2.7.1.191). Catalysed by mannose PTS system EIIAB component: LCK_01444; mannose PTS system EIIC component: manM (LCK_01443); mannose PTS system EIID component: manN (LCK_01442).
  D-Fructose <=> D-Fructose 1-phosphate. Protein N(pi)-phospho-L-histidine + D-Fructose <=> Protein histidine + D-Fructose 1-phosphate (R03232, EC 2.7.1.202). Catalysed by fructose PTS system EIIBC or EIIC component: LCK_01218.
  alpha-D-Glucose <=> beta-D-Glucose (R01602, EC 5.1.3.3). Catalysed by aldose 1-epimerase: LCK_00073, LCK_00815, LCK_p200028.
  beta-D-Glucose <=> beta-D-Glucose 6-phosphate. ATP + beta-D-Glucose <=> ADP + beta-D-Glucose 6-phosphate (R01600, EC 2.7.1.2). Catalysed by glucokinase: glk.
  alpha-D-Glucose <=> Dextrin. Dextrin + H2O <=> D-Glucose + Dextrin (R01791, EC 3.2.1.10). Catalysed by oligo-1,6-glucosidase: LCK_00664, LCK_00666, agl1 (LCK_00798), agl2 (LCK_01430).
  CMP <=> Cytidine. CMP + H2O <=> Cytidine + Orthophosphate (R00511, EC 3.1.3.5). Catalysed by 5'-nucleotidase: LCK_01221.
  Cytidine <=> Uridine. Cytidine + H2O <=> Uridine + Ammonia (R01878, EC 3.5.4.5). Catalysed by cytidine deaminase: cdd (LCK_00350).
  CMP <=> Cytidine. ATP + Cytidine <=> ADP + CMP (R00513, EC 2.7.1.48). Catalysed by uridine kinase: udk (LCK_00460).
  CMP <=> Cytidine. UTP + Cytidine <=> UDP + CMP (R00516). Catalysed by uridine kinase: udk.
  CMP <=> Cytidine. GTP + Cytidine <=> GDP + CMP (R00517, EC 2.7.1.48). Catalysed by uridine kinase: udk.
  CMP <=> Cytidine. dATP + Cytidine <=> dADP + CMP (R01548). Catalysed by uridine kinase: udk.
  CMP <=> Cytidine. dGTP + Cytidine <=> dGDP + CMP (R02091). Catalysed by uridine kinase: udk.
  CMP <=> Cytidine. dCTP + Cytidine <=> dCDP + CMP (R02371). Catalysed by uridine kinase: udk.
  CMP <=> Cytidine. dUTP + Cytidine <=> dUDP + CMP (R02372). Catalysed by uridine kinase: udk.
  CDP <=> CMP. ATP + CMP <=> ADP + CDP (R00512, EC 2.7.4.25). Catalysed by CMP/dCMP kinase: cmk (LCK_00683).
  dUDP <=> dUMP. ATP + dUMP <=> ADP + dUDP (R02098, EC 2.7.4.9). Catalysed by dTMP kinase: tmk.
  dUMP <=> dCMP. dCMP + H2O <=> dUMP + Ammonia (R01663, EC 3.5.4.12). Catalysed by dCMP deaminase: comEB (LCK_01323).
  dUTP <=> UTP. UTP + Formate <=> dUTP + CO2 + H2O (R11635, EC 1.1.98.6). Catalysed by ribonucleoside-triphosphate reductase (formate): nrdD.
  CTP <=> dCTP. CTP + Formate <=> dCTP + CO2 + H2O (R11636, EC 1.1.98.6). Catalysed by ribonucleoside-triphosphate reductase (formate): nrdD.
  L-Serine <=> 5,10-Methylenetetrahydromethanopterin. L-Serine + 5,6,7,8-Tetrahydromethanopterin <=> 5,10-Methylenetetrahydromethanopterin + Glycine + H2O (R09099, EC 2.1.2.1). Catalysed by glycine hydroxymethyltransferase: glyA.
  Hydroxyproline <=> L-1-Pyrroline-3-hydroxy-5-carboxylate. Hydroxyproline + NAD+ <=> L-1-Pyrroline-3-hydroxy-5-carboxylate + NADH + H+ (R03291, EC 1.5.1.2). Catalysed by pyrroline-5-carboxylate reductase: proC.
  Hydroxyproline <=> L-1-Pyrroline-3-hydroxy-5-carboxylate. Hydroxyproline + NADP+ <=> L-1-Pyrroline-3-hydroxy-5-carboxylate + NADPH + H+ (R03293, EC 1.5.1.2). Catalysed by pyrroline-5-carboxylate reductase: proC.
  alpha-D-Ribose 1-phosphate <=> D-Ribose 5-phosphate (R01057, EC 5.4.2.2). Catalysed by phosphoglucomutase: pgm3.
  UMP <=> Uridine. UMP + H2O <=> Uridine + Orthophosphate (R00963, EC 3.1.3.5). Catalysed by 5'-nucleotidase: LCK_01221.
  UMP <=> Uracil. UMP + Diphosphate <=> Uracil + 5-Phospho-alpha-D-ribose 1-diphosphate (R00966, EC 2.4.2.9). Catalysed by uracil phosphoribosyltransferase: upp (LCK_00543); pyrimidine operon attenuation protein / uracil phosphoribosyltransferase: pyrR (LCK_01115).
  UMP <=> Uridine. UTP + Uridine <=> UDP + UMP (R00967). Catalysed by uridine kinase: udk.
  UMP <=> Uridine. GTP + Uridine <=> GDP + UMP (R00968, EC 2.7.1.48). Catalysed by uridine kinase: udk.
  UMP <=> Uridine. ITP + Uridine <=> IDP + UMP (R00970). Catalysed by uridine kinase: udk.
  UMP <=> Uridine. dGTP + Uridine <=> dGDP + UMP (R01880). Catalysed by uridine kinase: udk.
  UMP <=> Uridine. dTTP + Uridine <=> dTDP + UMP (R02097). Catalysed by uridine kinase: udk.
  UMP <=> Uridine. dCTP + Uridine <=> dCDP + UMP (R02327). Catalysed by uridine kinase: udk.
  UMP <=> Uridine. dUTP + Uridine <=> dUDP + UMP (R02332). Catalysed by uridine kinase: udk.
  Thiamin diphosphate <=> Thiamin monophosphate. Thiamin diphosphate + H2O <=> Thiamin monophosphate + Orthophosphate (R00615, EC 3.6.1.-). Catalysed by ribosome biogenesis GTPase / thiamine phosphate phosphatase: LCK_00514.
  Thiamin diphosphate <=> Thiamin triphosphate. Thiamin diphosphate + ADP <=> Thiamin triphosphate + AMP (R11319, EC 2.7.4.3). Catalysed by adenylate kinase: adk.
  Inositol 1-phosphate <=> myo-Inositol. Inositol 1-phosphate + H2O <=> myo-Inositol + Orthophosphate (R01185, EC 3.1.3.25). Catalysed by myo-inositol-1(or 4)-monophosphatase: suhB.
  Menaquinone <=> Menaquinol. Menaquinone + H+ + NADH <=> Menaquinol + NAD+ (R02964, EC 1.6.5.2). Catalysed by NAD(P)H dehydrogenase (quinone): LCK_00777; NAD(P)H dehydrogenase (quinone): LCK_00927.
  2-Polyprenyl-6-methoxy-1,4-benzoquinone <=> 2-Polyprenyl-3-methyl-6-methoxy-1,4-benzoquinone. 2-Polyprenyl-6-methoxy-1,4-benzoquinone + S-Adenosyl-L-methionine <=> 2-Polyprenyl-3-methyl-6-methoxy-1,4-benzoquinone + S-Adenosyl-L-homocysteine (R08774). Catalysed by demethylmenaquinone methyltransferase / 2-methoxy-6-polyprenyl-1,4-benzoquinol methylase: ubiE.
  Links Ubiquinol and Ubiquinone. 2 Ubiquinol + Oxygen + 4 H+ <=> 2 Ubiquinone + 2 H2O + 4 H+ (R11325, EC 7.1.1.7). Catalysed by cytochrome bd ubiquinol oxidase subunit I: cydA (LCK_00471); cytochrome bd ubiquinol oxidase subunit II: cydB (LCK_00472).
  L-Homocysteine <=> L-Methionine. S-Methyl-L-methionine + L-Homocysteine <=> 2 L-Methionine (R11063, EC 2.1.1.10). Catalysed by homocysteine S-methyltransferase: LCK_00551.
  meso-2,6-Diaminoheptanedioate <=> UDP-N-acetylmuramoyl-L-alanyl-gamma-D-glutamyl-meso-2,6-diaminopimelate. ATP + UDP-N-acetylmuramoyl-L-alanyl-D-glutamate + meso-2,6-Diaminoheptanedioate <=> ADP + Orthophosphate + UDP-N-acetylmuramoyl-L-alanyl-gamma-D-glutamyl-meso-2,6-diaminopimelate (R02788, EC 6.3.2.13). Catalysed by UDP-N-acetylmuramoyl-L-alanyl-D-glutamate--2,6-diaminopimelate ligase: murE (LCK_01013).
  UDP-N-acetylmuramoyl-L-alanyl-gamma-D-glutamyl-meso-2,6-diaminopimelate <=> UDP-N-acetylmuramoyl-L-alanyl-D-glutamyl-6-carboxy-L-lysyl-D-alanyl-D-alanine. ATP + UDP-N-acetylmuramoyl-L-alanyl-gamma-D-glutamyl-meso-2,6-diaminopimelate + D-Alanyl-D-alanine <=> ADP + Orthophosphate + UDP-N-acetylmuramoyl-L-alanyl-D-glutamyl-6-carboxy-L-lysyl-D-alanyl-D-alanine (R04617, EC 6.3.2.10). Catalysed by UDP-N-acetylmuramoyl-tripeptide--D-alanyl-D-alanine ligase: murF (LCK_00364).
  UDP-N-acetylmuramoyl-L-alanyl-D-glutamyl-6-carboxy-L-lysyl-D-alanyl-D-alanine <=> Undecaprenyl-diphospho-N-acetylmuramoyl-L-alanyl-D-glutamyl-meso-2,6-diaminopimeloyl-D-alanyl-D-alanine. UDP-N-acetylmuramoyl-L-alanyl-D-glutamyl-6-carboxy-L-lysyl-D-alanyl-D-alanine + di-trans,poly-cis-Undecaprenyl phosphate <=> UMP + Undecaprenyl-diphospho-N-acetylmuramoyl-L-alanyl-D-glutamyl-meso-2,6-diaminopimeloyl-D-alanyl-D-alanine (R05630, EC 2.7.8.13). Catalysed by phospho-N-acetylmuramoyl-pentapeptide-transferase: mraY (LCK_00527).
  Undecaprenyl-diphospho-N-acetylmuramoyl-L-alanyl-D-glutamyl-meso-2,6-diaminopimeloyl-D-alanyl-D-alanine <=> Undecaprenyl-diphospho-N-acetylmuramoyl-(N-acetylglucosamine)-L-alanyl-D-glutamyl-meso-2,6-diaminopimeloyl-D-alanyl-D-alanine. Undecaprenyl-diphospho-N-acetylmuramoyl-L-alanyl-D-glutamyl-meso-2,6-diaminopimeloyl-D-alanyl-D-alanine + UDP-N-acetyl-alpha-D-glucosamine <=> Undecaprenyl-diphospho-N-acetylmuramoyl-(N-acetylglucosamine)-L-alanyl-D-glutamyl-meso-2,6-diaminopimeloyl-D-alanyl-D-alanine + UDP (R05032, EC 2.4.1.227). Catalysed by UDP-N-acetylglucosamine--N-acetylmuramyl-(pentapeptide) pyrophosphoryl-undecaprenol N-acetylglucosamine transferase: murG (LCK_00529).
  Sucrose <=> D-Glucose + D-Fructose. Sucrose + H2O <=> D-Fructose + D-Glucose (R00801, EC 3.2.1.10, 3.2.1.26). Catalysed by oligo-1,6-glucosidase: LCK_00664, LCK_00666, agl1, agl2; beta-fructofuranosidase: LCK_01120.
  Sucrose <=> D-Glucose 1-phosphate. Sucrose + Orthophosphate <=> D-Fructose + D-Glucose 1-phosphate (R00803, EC 2.4.1.7). Catalysed by sucrose phosphorylase: sucP (LCK_00356), LCK_01248.
  L-Arabinose <=> L-Ribulose (R01761, EC 5.3.1.4). Catalysed by L-arabinose isomerase: araA (LCK_01185).
  O-Succinyl-L-homoserine <=> 2-Oxobutanoate. O-Succinyl-L-homoserine + H2O <=> 2-Oxobutanoate + Succinate + Ammonia (R00999, EC 2.5.1.48). Catalysed by cystathionine gamma-synthase: metB.
  O-Succinyl-L-homoserine <=> L-Homocysteine. O-Succinyl-L-homoserine + Hydrogen sulfide <=> L-Homocysteine + Succinate (R01288, EC 2.5.1.48). Catalysed by cystathionine gamma-synthase: metB.
  Nicotinate D-ribonucleotide <=> Nicotinate. Nicotinate D-ribonucleotide + Diphosphate + ADP + Orthophosphate <=> Nicotinate + 5-Phospho-alpha-D-ribose 1-diphosphate + ATP + H2O + H+ (R01724, EC 6.3.4.21). Catalysed by nicotinate phosphoribosyltransferase: nadC (LCK_00495).
